Model Exported from COBRA Toolbox (hongzhonglu/yeast_GEM_multi_omics_analysis): Riboflavin metabolism
Organism: Saccharomyces cerevisiae S288C
10 reactions and 12 genes.

reaction | equation | compartment | EC | gene rule | PMID
3,4-dihydroxy-2-butanone-4-phosphate synthase | D-ribulose 5-phosphate => 2-hydroxy-3-oxobutyl phosphate + formate + H+ | cytoplasm | - | RIB3 [YDR487C] | -
riboflavin synthase | 2-hydroxy-3-oxobutyl phosphate + 5-amino-6-(D-ribitylamino)uracil => 6,7-dimethyl-8-(1-D-ribityl)lumazine + H+ + 2 H2O + phosphate | cytoplasm | - | RIB4 [YOL143C] | -
riboflavin synthase | 2 6,7-dimethyl-8-(1-D-ribityl)lumazine + H+ => 5-amino-6-(D-ribitylamino)uracil + riboflavin | cytoplasm | - | RIB5 [YBR256C] | -
riboflavin-5-phosphate phosphohydrolase | FMN + H2O <=> phosphate + riboflavin | cytoplasm | - | DIA3 [YDL024C] | -
acid phosphatase (secreted) | FMN + H2O => phosphate + riboflavin | cytoplasm | - | PHO5 [YBR093C] or PHO11 [YAR071W] or PHO3 [YBR092C] or PHO12 [YHR215W] | -
FMN adenylyltransferase | ATP + FMN + H+ => diphosphate + FAD | cytoplasm | - | FAD1 [YDL045C] | -
GTP cyclohydrolase II | GTP + 3 H2O => 2,5-diamino-4-hydroxy-6-(5-phosphoribosylamino)pyrimidine + diphosphate + formate + 2 H+ | cytoplasm | - | RIB1 [YBL033C] | -
2,5-diamino-6-ribosylamino-4(3H)-pyrimidinone 5'-phosphate reductase (NADPH) | 2,5-diamino-4-hydroxy-6-(5-phosphoribosylamino)pyrimidine + H+ + NADPH => 2,5-diamino-6-(5-phosphono)ribitylamino-4(3H)-pyrimidinone + NADP(+) | cytoplasm | - | RIB7 [YBR153W] | -
2,5-diamino-6-ribitylamino-4(3H)-pyrimidinone 5'-phosphate deaminase | 2,5-diamino-6-(5-phosphono)ribitylamino-4(3H)-pyrimidinone + H+ + H2O => 5-amino-6-(5-phosphoribitylamino)uracil + ammonium | cytoplasm | - | RIB2 [YOL066C] | -
pyrimidine phosphatase | 5-amino-6-(5-phosphoribitylamino)uracil + H2O => 5-amino-6-(D-ribitylamino)uracil + phosphate | cytoplasm | - | - | -